Biosynthesis of secondary metabolites - Branchiostoma belcheri (Belcher's lancelet) (part 2 of 2)
KEGG pathway bbel01110
Organism: Branchiostoma belcheri (Belcher's lancelet) (Eukaryotes > Animals > other Chordates > Cephalochordates)
The steps and any description are KEGG's general ones. This genome's genes are matched to them by orthology.

Further reactions
  Phosphatidylcholine <=> Phosphatidate. Phosphatidylcholine + H2O <=> Phosphatidate + Choline (R01310, EC 3.1.4.4). Catalysed by phospholipase D1/2: 109467279; phospholipase D3/4: 109475016, 109475037.
  Phosphatidate <=> 1-Acyl-sn-glycerol 3-phosphate. Phosphatidate + CoA <=> 1-Acyl-sn-glycerol 3-phosphate + Acyl-CoA (R02241, EC 2.3.1.51). Catalysed by lysophosphatidate acyltransferase: 109482335; lysocardiolipin and lysophospholipid acyltransferase: 109466192; lysophospholipid acyltransferase 1/2: 109476400; lysophosphatidic acid acyltransferase / lysophosphatidylinositol acyltransferase: 109464579; lysophosphatidiate acyltransferase: 109469777.
  1,2-Diacyl-sn-glycerol <=> Phosphatidate. ATP + 1,2-Diacyl-sn-glycerol <=> ADP + Phosphatidate (R02240, EC 2.7.1.107). Catalysed by diacylglycerol kinase (ATP): 109463295, 109477766, 109483592.
  Links Triacylglycerol and 1,2-Diacyl-sn-glycerol. Triacylglycerol + CoA <=> 1,2-Diacyl-sn-glycerol + Acyl-CoA (R02251, EC 2.3.1.20). Catalysed by diacylglycerol O-acyltransferase 1: 109473705.
  Phosphatidylcholine <=> (9Z,12Z,15Z)-Octadecatrienoic acid. Phosphatidylcholine + H2O <=> 1-Acyl-sn-glycero-3-phosphocholine + (9Z,12Z,15Z)-Octadecatrienoic acid (R07859, EC 3.1.1.4). Catalysed by secretory phospholipase A2: 109462830, 109464209, 109468636, 109468640, 109470570, 109474620, 109474623, 109478353, 109483840, 109487311; cytosolic phospholipase A2: 109462020; calcium-independent phospholipase A2: 109483454; HRAS-like suppressor 3: 109475746, 109483502, 109483565, 109484161.
  Phosphatidylcholine <=> (9Z,12Z,15Z)-Octadecatrienoic acid. Phosphatidylcholine + H2O <=> 2-Acyl-sn-glycero-3-phosphocholine + (9Z,12Z,15Z)-Octadecatrienoic acid (R07860, EC 3.1.1.32). Catalysed by HRAS-like suppressor 3: 109475746, 109483502, 109483565, 109484161.
  Phosphatidylethanolamine <=> 1,2-Diacyl-sn-glycerol. Phosphatidylethanolamine + H2O <=> 1,2-Diacyl-sn-glycerol + Ethanolamine phosphate (R02052, EC 3.1.4.62). Catalysed by sphingomyelin synthase / ceramide phosphoethanolamine synthase / phosphatidylethanolamine phospholipase C: 109485520; ceramide phosphoethanolamine synthase / phosphatidylethanolamine phospholipase C: 109466784.
  Phosphatidylethanolamine <=> Phosphatidyl-N-methylethanolamine. S-Adenosyl-L-methionine + Phosphatidylethanolamine <=> S-Adenosyl-L-homocysteine + Phosphatidyl-N-methylethanolamine (R02056, EC 2.1.1.17). Catalysed by phosphatidylethanolamine/phosphatidyl-N-methylethanolamine N-methyltransferase: 109484577.
  Phosphatidyl-N-methylethanolamine <=> Phosphatidyl-N-dimethylethanolamine. S-Adenosyl-L-methionine + Phosphatidyl-N-methylethanolamine <=> S-Adenosyl-L-homocysteine + Phosphatidyl-N-dimethylethanolamine (R03424, EC 2.1.1.71). Catalysed by phosphatidylethanolamine/phosphatidyl-N-methylethanolamine N-methyltransferase: 109484577.
  Phosphatidyl-N-dimethylethanolamine <=> Phosphatidylcholine. S-Adenosyl-L-methionine + Phosphatidyl-N-dimethylethanolamine <=> S-Adenosyl-L-homocysteine + Phosphatidylcholine (R01320, EC 2.1.1.71). Catalysed by phosphatidylethanolamine/phosphatidyl-N-methylethanolamine N-methyltransferase: 109484577.
  Phosphatidylethanolamine <=> 1,2-Diacyl-sn-glycerol. CDP-ethanolamine + 1,2-Diacyl-sn-glycerol <=> CMP + Phosphatidylethanolamine (R02057, EC 2.7.8.1). Catalysed by ethanolaminephosphotransferase: 109485882; choline/ethanolamine phosphotransferase: 109481720.
  Phosphatidylserine <=> Phosphatidylethanolamine. Phosphatidylethanolamine + L-Serine <=> Phosphatidylserine + Ethanolamine (R07376, EC 2.7.8.29). Catalysed by phosphatidylserine synthase 2: 109486878.
  ADP <=> ATP. ATP + NDP <=> ADP + Nucleoside triphosphate (R00331, EC 2.7.4.6). Catalysed by nucleoside-diphosphate kinase: 109463805, 109467860, 109467869, 109486960; adenylate/nucleoside-diphosphate kinase: 109481217.
  L-Ornithine <=> L-Glutamate 5-semialdehyde. L-Ornithine + 2-Oxoglutarate <=> L-Glutamate 5-semialdehyde + L-Glutamate (R00667, EC 2.6.1.13). Catalysed by ornithine--oxo-acid transaminase: 109471617.
  L-Glutamate 5-semialdehyde <=> L-Glutamyl 5-phosphate. L-Glutamate 5-semialdehyde + Orthophosphate + NADP+ <=> L-Glutamyl 5-phosphate + NADPH + H+ (R03313, EC 1.2.1.41). Catalysed by delta-1-pyrroline-5-carboxylate synthetase: 109471578.
  L-Ornithine <=> Putrescine. L-Ornithine <=> Putrescine + CO2 (R00670, EC 4.1.1.17). Catalysed by ornithine decarboxylase: 109480960.
  S-Adenosylmethioninamine + Putrescine <=> Spermidine. S-Adenosylmethioninamine + Putrescine <=> 5'-Methylthioadenosine + Spermidine (R01920, EC 2.5.1.16). Catalysed by spermidine synthase: 109480166.
  sn-Glycerol 3-phosphate <=> Glycerone phosphate. sn-Glycerol 3-phosphate + NAD+ <=> Glycerone phosphate + NADH + H+ (R00842, EC 1.1.1.8). Catalysed by glycerol-3-phosphate dehydrogenase (NAD+): 109483951.
  sn-Glycerol 3-phosphate <=> Glycerone phosphate. sn-Glycerol 3-phosphate + FAD <=> Glycerone phosphate + FADH2 (R00848, EC 1.1.5.3). Catalysed by glycerol-3-phosphate dehydrogenase: 109480563.
  sn-Glycerol 3-phosphate <=> 1-Acyl-sn-glycerol 3-phosphate. sn-Glycerol 3-phosphate + Acyl-CoA <=> 1-Acyl-sn-glycerol 3-phosphate + CoA (R00851, EC 2.3.1.15). Catalysed by glycerol-3-phosphate O-acyltransferase 3/4: 109463219.
  D-Ribulose 5-phosphate <=> D-Xylulose 5-phosphate (R01529, EC 5.1.3.1). Catalysed by ribulose-phosphate 3-epimerase: 109478563.
  4-Hydroxy-3-polyprenylbenzoate <=> 3,4-Dihydroxy-5-polyprenylbenzoate. 4-Hydroxy-3-polyprenylbenzoate + 2 Reduced [2Fe-2S] ferredoxin + Oxygen + 2 H+ <=> 3,4-Dihydroxy-5-polyprenylbenzoate + 2 Oxidized [2Fe-2S] ferredoxin + H2O (R08770, EC 1.14.15.45). Catalysed by 4-hydroxy-3-polyprenylbenzoate 5-hydroxylase / 2-methoxy-6-polyprenylphenol 4-hydroxylase: 109469941.
  3,4-Dihydroxy-5-polyprenylbenzoate <=> 3-Methoxy-4-hydroxy-5-polyprenylbenzoate. 3,4-Dihydroxy-5-polyprenylbenzoate + S-Adenosyl-L-methionine <=> 3-Methoxy-4-hydroxy-5-polyprenylbenzoate + S-Adenosyl-L-homocysteine (R08771, EC 2.1.1.114). Catalysed by polyprenyldihydroxybenzoate methyltransferase / 3-demethylubiquinol 3-O-methyltransferase: 109487400.
  3-Methoxy-4-hydroxy-5-polyprenylbenzoate <=> 2-Polyprenyl-6-methoxyphenol. 3-Methoxy-4-hydroxy-5-polyprenylbenzoate <=> 2-Polyprenyl-6-methoxyphenol + CO2 (R08772, EC 4.1.1.130). Catalysed by 4-hydroxy-3-methoxy-5-polyprenylbenzoate decarboxylase: 109482609.
  2-Polyprenyl-6-methoxyphenol <=> 2-Polyprenyl-6-methoxy-1,4-benzoquinone. 2-Polyprenyl-6-methoxyphenol + Oxygen <=> 2-Polyprenyl-6-methoxy-1,4-benzoquinone + H2O (R08773, EC 1.14.13.-). Catalysed by 4-hydroxy-3-polyprenylbenzoate 5-hydroxylase / 2-methoxy-6-polyprenylphenol 4-hydroxylase: 109469941.
  2-Polyprenyl-6-methoxy-1,4-benzoquinone <=> 2-Polyprenyl-3-methyl-6-methoxy-1,4-benzoquinone. 2-Polyprenyl-6-methoxy-1,4-benzoquinone + S-Adenosyl-L-methionine <=> 2-Polyprenyl-3-methyl-6-methoxy-1,4-benzoquinone + S-Adenosyl-L-homocysteine (R08774). Catalysed by 2-methoxy-6-polyprenyl-1,4-benzoquinol methylase: 109463476.
  2-Polyprenyl-3-methyl-6-methoxy-1,4-benzoquinone <=> 2-Polyprenyl-3-methyl-5-hydroxy-6-methoxy-1,4-benzoquinone. 2-Polyprenyl-3-methyl-6-methoxy-1,4-benzoquinone + Reduced acceptor + Oxygen <=> 2-Polyprenyl-3-methyl-5-hydroxy-6-methoxy-1,4-benzoquinone + Acceptor + H2O (R08775, EC 1.14.13.-). Catalysed by 3-demethoxyubiquinol 3-hydroxylase: 109463625.
  2-Polyprenyl-3-methyl-5-hydroxy-6-methoxy-1,4-benzoquinone <=> Ubiquinone. 2-Polyprenyl-3-methyl-5-hydroxy-6-methoxy-1,4-benzoquinone + S-Adenosyl-L-methionine <=> Ubiquinone + S-Adenosyl-L-homocysteine (R08781, EC 2.1.1.64). Catalysed by polyprenyldihydroxybenzoate methyltransferase / 3-demethylubiquinol 3-O-methyltransferase: 109487400.
  2-Polyprenyl-3-methyl-6-methoxy-1,4-benzoquinone <=> 2-Polyprenyl-3-methyl-5-hydroxy-6-methoxy-1,4-benzoquinone. 2-Polyprenyl-3-methyl-6-methoxy-1,4-benzoquinone + NADH + Oxygen <=> 2-Polyprenyl-3-methyl-5-hydroxy-6-methoxy-1,4-benzoquinone + NAD+ + H2O (R13408, EC 1.14.13.253). Catalysed by 3-demethoxyubiquinone 3-hydroxylase (NADH): 109463625.
  D-Fructose 6-phosphate <=> D-Fructose 1,6-bisphosphate. ATP + D-Fructose 6-phosphate <=> ADP + D-Fructose 1,6-bisphosphate (R00756, EC 2.7.1.11). Catalysed by 6-phosphofructokinase 1: 109469398.
  D-Fructose 1,6-bisphosphate <=> Glycerone phosphate + D-Glyceraldehyde 3-phosphate (R01068, EC 4.1.2.13). Catalysed by fructose-bisphosphate aldolase, class I: 109475276.
  D-Glyceraldehyde 3-phosphate <=> Glycerone phosphate (R01015, EC 5.3.1.1). Catalysed by triosephosphate isomerase (TIM): 109479801.
  D-Glyceraldehyde 3-phosphate <=> 3-Phospho-D-glyceroyl phosphate. D-Glyceraldehyde 3-phosphate + Orthophosphate + NAD+ <=> 3-Phospho-D-glyceroyl phosphate + NADH + H+ (R01061, EC 1.2.1.12). Catalysed by glyceraldehyde 3-phosphate dehydrogenase (phosphorylating): 109480062.
  D-Glyceraldehyde 3-phosphate + D-Fructose 6-phosphate <=> D-Erythrose 4-phosphate + D-Xylulose 5-phosphate. D-Fructose 6-phosphate + D-Glyceraldehyde 3-phosphate <=> D-Erythrose 4-phosphate + D-Xylulose 5-phosphate (R01067, EC 2.2.1.1). Catalysed by transketolase: 109477342.
  D-Glyceraldehyde 3-phosphate + Sedoheptulose 7-phosphate <=> D-Xylulose 5-phosphate + D-Ribose 5-phosphate. Sedoheptulose 7-phosphate + D-Glyceraldehyde 3-phosphate <=> D-Ribose 5-phosphate + D-Xylulose 5-phosphate (R01641, EC 2.2.1.1). Catalysed by transketolase: 109477342.
  D-Ribose 5-phosphate <=> 5-Phospho-alpha-D-ribose 1-diphosphate. ATP + D-Ribose 5-phosphate <=> AMP + 5-Phospho-alpha-D-ribose 1-diphosphate (R01049, EC 2.7.6.1). Catalysed by ribose-phosphate pyrophosphokinase: 109477584.
  D-Ribose 5-phosphate <=> D-Ribulose 5-phosphate (R01056, EC 5.3.1.6). Catalysed by ribose 5-phosphate isomerase A: 109471602.
  D-Glyceraldehyde 3-phosphate + Sedoheptulose 7-phosphate <=> D-Erythrose 4-phosphate + D-Fructose 6-phosphate. Sedoheptulose 7-phosphate + D-Glyceraldehyde 3-phosphate <=> D-Erythrose 4-phosphate + D-Fructose 6-phosphate (R08575, EC 2.2.1.2). Catalysed by transaldolase: 109463390.
  D-Fructose 6-phosphate <=> D-Fructose 1,6-bisphosphate. D-Fructose 1,6-bisphosphate + H2O <=> D-Fructose 6-phosphate + Orthophosphate (R00762, EC 3.1.3.11). Catalysed by fructose-1,6-bisphosphatase I: 109462404.
  L-2-Aminoadipate <=> 2-Oxoadipate. L-2-Aminoadipate + 2-Oxoglutarate <=> 2-Oxoadipate + L-Glutamate (R01939, EC 2.6.1.39). Catalysed by kynurenine/2-aminoadipate aminotransferase: 109467981, 109467993, 109476420.
  2-Oxoadipate <=> Glutaryl-CoA. 2-Oxoadipate + CoA + NAD+ <=> Glutaryl-CoA + CO2 + NADH + H+ (R01933, EC 1.2.1.-). Catalysed by dihydrolipoyl dehydrogenase: 109486523; 2-oxoglutarate dehydrogenase E2 component (dihydrolipoamide succinyltransferase): 109472242; 2-oxoadipate dehydrogenase E1 component: 109472245.
  Glutaryl-CoA <=> Crotonoyl-CoA. Glutaryl-CoA + Electron-transferring flavoprotein <=> Crotonoyl-CoA + Reduced electron-transferring flavoprotein + CO2 (R02488, EC 1.3.8.6). Catalysed by glutaryl-CoA dehydrogenase: 109486135.
  L-2-Aminoadipate 6-semialdehyde <=> N6-(L-1,3-Dicarboxypropyl)-L-lysine. N6-(L-1,3-Dicarboxypropyl)-L-lysine + NAD+ + H2O <=> L-Glutamate + L-2-Aminoadipate 6-semialdehyde + NADH + H+ (R02313, EC 1.5.1.9). Catalysed by alpha-aminoadipic semialdehyde synthase: 109477241, 109477755.
  N6-(L-1,3-Dicarboxypropyl)-L-lysine <=> L-Lysine. N6-(L-1,3-Dicarboxypropyl)-L-lysine + NADP+ + H2O <=> L-Lysine + 2-Oxoglutarate + NADPH + H+ (R00716, EC 1.5.1.8). Catalysed by alpha-aminoadipic semialdehyde synthase: 109477241, 109477755.
  L-2-Aminoadipate <=> L-2-Aminoadipate 6-semialdehyde. L-2-Aminoadipate 6-semialdehyde + NAD+ + H2O <=> L-2-Aminoadipate + NADH + H+ (R03102, EC 1.2.1.31). Catalysed by aldehyde dehydrogenase family 7 member A1: 109476845.
  L-2-Aminoadipate <=> L-2-Aminoadipate 6-semialdehyde. L-2-Aminoadipate 6-semialdehyde + NADP+ + H2O <=> L-2-Aminoadipate + NADPH + H+ (R03103, EC 1.2.1.31). Catalysed by aldehyde dehydrogenase family 7 member A1: 109476845.
  Cephalosporin C <=> (7R)-7-(5-Carboxy-5-oxopentanoyl)aminocephalosporinate. Cephalosporin C + H2O + Oxygen <=> (7R)-7-(5-Carboxy-5-oxopentanoyl)aminocephalosporinate + Ammonia + Hydrogen peroxide (R07400, EC 1.4.3.3). Catalysed by D-amino-acid oxidase: 109467956, 109479126, 109479136.
  S-Adenosyl-L-methionine <=> S-Adenosylmethioninamine. S-Adenosyl-L-methionine + H+ <=> S-Adenosylmethioninamine + CO2 (R00178, EC 4.1.1.50). Catalysed by S-adenosylmethionine decarboxylase: 109464614.
  L-Arginine <=> Urea + L-Ornithine. L-Arginine + H2O <=> L-Ornithine + Urea (R00551, EC 3.5.3.1). Catalysed by arginase: 109483801.
  Propanoyl-CoA <=> (S)-Methylmalonyl-CoA. ATP + Propanoyl-CoA + HCO3- <=> ADP + Orthophosphate + (S)-Methylmalonyl-CoA (R01859, EC 6.4.1.3). Catalysed by propionyl-CoA carboxylase alpha subunit: 109481241.
  Isocitrate <=> Oxalosuccinate. Isocitrate + NADP+ <=> Oxalosuccinate + NADPH + H+ (R01899, EC 1.1.1.42). Catalysed by isocitrate dehydrogenase: 109467722.
  Oxalosuccinate <=> 2-Oxoglutarate. Oxalosuccinate <=> 2-Oxoglutarate + CO2 (R00268, EC 1.1.1.42). Catalysed by isocitrate dehydrogenase: 109467722.
  (S)-Malate <=> Fumarate. (S)-Malate <=> Fumarate + H2O (R01082, EC 4.2.1.2). Catalysed by fumarate hydratase, class I: 109470367; fumarate hydratase, class II: 109471041.
  D-Glucose 1-phosphate <=> alpha-D-Glucose 6-phosphate (R00959, EC 5.4.2.2). Catalysed by phosphoglucomutase: 109477626; phosphoglucomutase / phosphopentomutase: 109487759.
  alpha-D-Glucose 6-phosphate <=> beta-D-Glucose 6-phosphate (R02739, EC 5.1.3.15, 5.3.1.9). Catalysed by glucose-6-phosphate 1-epimerase: 109463570, 109476548; glucose-6-phosphate isomerase: 109482009.
  beta-D-Glucose 6-phosphate <=> D-Glucono-1,5-lactone 6-phosphate. beta-D-Glucose 6-phosphate + NADP+ <=> D-Glucono-1,5-lactone 6-phosphate + NADPH + H+ (R02736, EC 1.1.1.363, 1.1.1.49). Catalysed by glucose-6-phosphate 1-dehydrogenase: 109465542; hexose-6-phosphate dehydrogenase: 109473865.
  D-Glucono-1,5-lactone 6-phosphate <=> 6-Phospho-D-gluconate. D-Glucono-1,5-lactone 6-phosphate + H2O <=> 6-Phospho-D-gluconate (R02035, EC 3.1.1.31). Catalysed by 6-phosphogluconolactonase: 109480461; hexose-6-phosphate dehydrogenase: 109473865.
  6-Phospho-D-gluconate <=> D-Ribulose 5-phosphate. 6-Phospho-D-gluconate + NADP+ <=> D-Ribulose 5-phosphate + CO2 + NADPH + H+ (R01528, EC 1.1.1.44). Catalysed by 6-phosphogluconate dehydrogenase: 109484210.
  6-Phospho-D-gluconate <=> D-Ribulose 5-phosphate. 6-Phospho-D-gluconate + NAD+ <=> D-Ribulose 5-phosphate + CO2 + NADH + H+ (R10221, EC 1.1.1.343). Catalysed by 6-phosphogluconate dehydrogenase: 109484210.
  beta-D-Glucose 6-phosphate <=> D-Glucono-1,5-lactone 6-phosphate. beta-D-Glucose 6-phosphate + NAD+ <=> D-Glucono-1,5-lactone 6-phosphate + NADH + H+ (R10907, EC 1.1.1.363). Catalysed by glucose-6-phosphate 1-dehydrogenase: 109465542.
  alpha-D-Glucose 6-phosphate <=> beta-D-Fructose 6-phosphate (R02740, EC 5.3.1.9). Catalysed by glucose-6-phosphate isomerase: 109482009.
  alpha-D-Glucose 6-phosphate <=> D-Fructose 6-phosphate (R13199, EC 5.3.1.9). Catalysed by glucose-6-phosphate isomerase: 109482009.
  D-Glucose 1-phosphate <=> D-Glucose 6-phosphate (R08639, EC 5.4.2.2). Catalysed by phosphoglucomutase: 109477626.
  D-Glucose 6-phosphate <=> D-Glucose. ATP + D-Glucose <=> ADP + D-Glucose 6-phosphate (R00299, EC 2.7.1.1). Catalysed by hexokinase: 109463192.
  D-Gluconic acid <=> 6-Phospho-D-gluconate. ATP + D-Gluconic acid <=> ADP + 6-Phospho-D-gluconate (R01737, EC 2.7.1.12). Catalysed by gluconokinase: 109480743.
  D-Glucose 6-phosphate <=> D-Glucose. D-Glucose 6-phosphate + H2O <=> D-Glucose + Orthophosphate (R00303, EC 3.1.3.9). Catalysed by glucose-6-phosphatase: 109486720.
  D-Glucose 6-phosphate <=> D-Fructose 6-phosphate (R00771, EC 5.3.1.9). Catalysed by glucose-6-phosphate isomerase: 109482009.
  D-Glucose 6-phosphate <=> 1D-myo-Inositol 3-phosphate (R07324, EC 5.5.1.4). Catalysed by myo-inositol-1-phosphate synthase: 109463246.
  myo-Inositol <=> 2,4,6/3,5-Pentahydroxycyclohexanone. myo-Inositol + NAD+ <=> 2,4,6/3,5-Pentahydroxycyclohexanone + NADH + H+ (R01183, EC 1.1.1.18). Catalysed by myo-inositol 2-dehydrogenase / D-chiro-inositol 1-dehydrogenase: 109473928.
  Starch <=> D-Glucose 1-phosphate. Starch + Orthophosphate <=> Amylose + D-Glucose 1-phosphate (R02111, EC 2.4.1.1). Catalysed by glycogen phosphorylase: 109474989; glycogen debranching enzyme: 109475173.
  Starch <=> Maltose + Dextrin. Starch <=> Dextrin + Maltose (R02112, EC 3.2.1.1). Catalysed by alpha-amylase: 109477159.
  Maltodextrin <=> Maltose. Maltodextrin + H2O <=> Maltose (R11262, EC 3.2.1.1). Catalysed by alpha-amylase: 109477159.
  Succinate <=> Succinyl-CoA. GTP + Succinate + CoA <=> GDP + Orthophosphate + Succinyl-CoA (R00432, EC 6.2.1.4). Catalysed by succinyl-CoA synthetase alpha subunit: 109482913; succinyl-CoA synthetase beta subunit: 109467123.
  Succinate <=> Succinyl-CoA. ITP + Succinate + CoA <=> IDP + Orthophosphate + Succinyl-CoA (R00727, EC 6.2.1.4). Catalysed by succinyl-CoA synthetase alpha subunit: 109482913; succinyl-CoA synthetase beta subunit: 109467123.
  Succinate <=> Fumarate. Quinone + Succinate <=> Hydroquinone + Fumarate (R02164, EC 1.3.5.1). Catalysed by succinate dehydrogenase (ubiquinone) flavoprotein subunit: 109476280; succinate dehydrogenase (ubiquinone) iron-sulfur subunit: 109479878; succinate dehydrogenase (ubiquinone) cytochrome b560 subunit: 109483533; succinate dehydrogenase (ubiquinone) membrane anchor subunit: 109473178.
  L-Threonine <=> Glycine. L-Threonine <=> Glycine + Acetaldehyde (R00751, EC 4.1.2.48). Catalysed by threonine aldolase: 109473866.
  L-Threonine <=> 2-Oxobutanoate. L-Threonine <=> 2-Oxobutanoate + Ammonia (R00996, EC 4.3.1.19). Catalysed by threonine dehydratase: 109476108; L-serine/L-threonine ammonia-lyase: 109468864.
  Fe-coproporphyrin III <=> Coproporphyrin III. Fe-coproporphyrin III + 2 H+ <=> Coproporphyrin III + Fe2+ (R11329, EC 4.99.1.9). Catalysed by protoporphyrin/coproporphyrin ferrochelatase: 109485641.
  Aminofructose 6-phosphate <=> Iminoerythrose 4-phosphate. Aminofructose 6-phosphate + D-Ribose 5-phosphate <=> Iminoerythrose 4-phosphate + Sedoheptulose 7-phosphate (R06590, EC 2.2.1.1). Catalysed by transketolase: 109477342.
  AMP <=> ADP. ADP + H2O <=> AMP + Orthophosphate (R00122, EC 3.6.1.5). Catalysed by apyrase: 109478425.
  AMP <=> ADP. ATP + AMP <=> 2 ADP (R00127, EC 2.7.4.3). Catalysed by adenylate kinase: 109471969; adenylate/nucleoside-diphosphate kinase: 109481217.
  IMP <=> 1-(5'-Phosphoribosyl)-5-formamido-4-imidazolecarboxamide. IMP + H2O <=> 1-(5'-Phosphoribosyl)-5-formamido-4-imidazolecarboxamide (R01127, EC 3.5.4.10). Catalysed by phosphoribosylaminoimidazolecarboxamide formyltransferase / IMP cyclohydrolase: 109472633.
  IMP <=> Xanthosine 5'-phosphate. IMP + NAD+ + H2O <=> Xanthosine 5'-phosphate + NADH + H+ (R01130, EC 1.1.1.205). Catalysed by IMP dehydrogenase: 109464971.
  Xanthosine 5'-phosphate <=> Xanthine. Xanthosine 5'-phosphate + Diphosphate <=> Xanthine + 5-Phospho-alpha-D-ribose 1-diphosphate (R02142, EC 2.4.2.8). Catalysed by hypoxanthine phosphoribosyltransferase: 109482604.
  Xanthosine 5'-phosphate <=> Xanthosine. Xanthosine 5'-phosphate + H2O <=> Xanthosine + Orthophosphate (R02719, EC 3.1.3.5). Catalysed by 5'-nucleotidase: 109462907, 109463899, 109473631, 109477879, 109485272; 5'-nucleotidase: 109467597, 109474964, 109478600, 109485633.
  AMP <=> ADP. Nucleoside triphosphate + AMP <=> NDP + ADP (R00333, EC 2.7.4.10). Catalysed by nucleoside-triphosphate--adenylate kinase: 109476120.
  L-Asparagine <=> L-Aspartate. L-Asparagine + H2O <=> L-Aspartate + Ammonia (R00485, EC 3.5.1.1). Catalysed by L-asparaginase / beta-aspartyl-peptidase: 109480777.
  Sulfate <=> Adenylyl sulfate. ATP + Sulfate <=> Diphosphate + Adenylyl sulfate (R00529, EC 2.7.7.4). Catalysed by 3'-phosphoadenosine 5'-phosphosulfate synthase: 109481427.
  L-Asparagine <=> L-Aspartate. ATP + L-Aspartate + L-Glutamine + H2O <=> AMP + Diphosphate + L-Asparagine + L-Glutamate (R00578, EC 6.3.5.4). Catalysed by asparagine synthase (glutamine-hydrolysing): 109474332, 109474677, 109475578, 109485196.
  N-Acetylornithine <=> L-Ornithine. N-Acetylornithine + H2O <=> Acetate + L-Ornithine (R00669, EC 3.5.1.14). Catalysed by aminoacylase: 109467122.
  Ethanol <=> Acetaldehyde. Ethanol + NADP+ <=> Acetaldehyde + NADPH + H+ (R00746, EC 1.1.1.2). Catalysed by alcohol dehydrogenase (NADP+): 109467321, 109472729, 109480311, 109480360.
  Ethanol <=> Acetaldehyde. Ethanol + NAD+ <=> Acetaldehyde + NADH + H+ (R00754, EC 1.1.1.1). Catalysed by S-(hydroxymethyl)glutathione dehydrogenase / alcohol dehydrogenase: 109481433; alcohol dehydrogenase, propanol-preferring: 109468286.
  5-Phosphoribosylamine <=> 5-Phospho-alpha-D-ribose 1-diphosphate. 5-Phosphoribosylamine + Diphosphate + L-Glutamate <=> L-Glutamine + 5-Phospho-alpha-D-ribose 1-diphosphate + H2O (R01072, EC 2.4.2.14). Catalysed by amidophosphoribosyltransferase: 109476440.
  L-Leucine <=> 4-Methyl-2-oxopentanoate. L-Leucine + 2-Oxoglutarate <=> 4-Methyl-2-oxopentanoate + L-Glutamate (R01090, EC 2.6.1.42). Catalysed by branched-chain amino acid aminotransferase: 109481846.
  Butanoyl-CoA <=> Crotonoyl-CoA. Butanoyl-CoA + FAD <=> FADH2 + Crotonoyl-CoA (R01175, EC 1.3.3.6, 1.3.8.1, 1.3.8.7). Catalysed by acyl-CoA oxidase: 109473090; butyryl-CoA dehydrogenase: 109481233; acyl-CoA dehydrogenase: 109484541; short-chain 2-methylacyl-CoA dehydrogenase: 109471473.
  alpha-D-Glucose <=> beta-D-Glucose (R01602, EC 5.1.3.3). Catalysed by aldose 1-epimerase: 109482550.
  beta-D-Glucose <=> beta-D-Glucose 6-phosphate. ATP + beta-D-Glucose <=> ADP + beta-D-Glucose 6-phosphate (R01600, EC 2.7.1.1). Catalysed by hexokinase: 109463192.
  beta-D-Glucose <=> beta-D-Glucose 6-phosphate. beta-D-Glucose + ADP <=> beta-D-Glucose 6-phosphate + AMP (R09086, EC 2.7.1.147). Catalysed by ADP-dependent glucokinase: 109470250.
  alpha-D-Glucose <=> alpha-D-Glucose 6-phosphate. ATP + alpha-D-Glucose <=> ADP + alpha-D-Glucose 6-phosphate (R01786, EC 2.7.1.1). Catalysed by hexokinase: 109463192.
  (S)-3-Hydroxybutanoyl-CoA <=> Acetoacetyl-CoA. (S)-3-Hydroxybutanoyl-CoA + NAD+ <=> Acetoacetyl-CoA + NADH + H+ (R01975, EC 1.1.1.35). Catalysed by 3-hydroxyacyl-CoA dehydrogenase: 109474151; enoyl-CoA hydratase / 3-hydroxyacyl-CoA dehydrogenase / 3,2-trans-enoyl-CoA isomerase: 109465671, 109480267.
  2-Hexaprenyl-3-methyl-5-hydroxy-6-methoxy-1,4-benzoquinone <=> Ubiquinone-6. 2-Hexaprenyl-3-methyl-5-hydroxy-6-methoxy-1,4-benzoquinone + S-Adenosyl-L-methionine <=> Ubiquinone-6 + S-Adenosyl-L-homocysteine (R02175, EC 2.1.1.64). Catalysed by polyprenyldihydroxybenzoate methyltransferase / 3-demethylubiquinol 3-O-methyltransferase: 109487400.
  Bilirubin <=> Bilirubin beta-diglucuronide. 2 UDP-glucuronate + Bilirubin <=> 2 UDP + Bilirubin beta-diglucuronide (R02389, EC 2.4.1.17). Catalysed by glucuronosyltransferase: 109463985, 109465674, 109466420, 109468262, 109470036, 109470533, 109470893, 109474340, 109474500, 109475061, 109475347, 109475478, 109477320, 109477321, 109477903, 109479598, 109480502, 109482231, 109482371, 109482397, 109482417, 109484527, 109487663, 109487664, 109487704, 109487705, 109487707, 109487711, 109487760.
  Bilirubin beta-diglucuronide <=> D-Urobilinogen. Bilirubin beta-diglucuronide + 2 H2O + 3 Reduced acceptor <=> D-Urobilinogen + 2 D-Glucuronate + 3 Acceptor (R04979, EC 3.2.1.31). Catalysed by beta-glucuronidase: 109464789.
  Prunasin <=> Mandelonitrile. Prunasin + H2O <=> Mandelonitrile + D-Glucose (R02558, EC 3.2.1.21). Catalysed by beta-glucosidase: 109463116.
  Long-chain acyl-CoA <=> Long-chain fatty acid. Long-chain acyl-CoA + H2O <=> Long-chain fatty acid + CoA (R09450, EC 3.1.2.2). Catalysed by acyl-coenzyme A thioesterase THEM4: 109486495; acyl-coenzyme A thioesterase 7: 109473649.
  Prunasin <=> Amygdalin. Prunasin + D-Glucose <=> Amygdalin + H2O (R02985, EC 3.2.1.21). Catalysed by beta-glucosidase: 109463116.
  (S)-3-Hydroxybutanoyl-CoA <=> Crotonoyl-CoA. (S)-3-Hydroxybutanoyl-CoA <=> Crotonoyl-CoA + H2O (R03026, EC 4.2.1.17). Catalysed by enoyl-CoA hydratase: 109464975; enoyl-CoA hydratase / 3-hydroxyacyl-CoA dehydrogenase / 3,2-trans-enoyl-CoA isomerase: 109465671, 109480267; enoyl-CoA hydratase / long-chain 3-hydroxyacyl-CoA dehydrogenase: 109480946.
  (S)-2-Methylbutanoyl-CoA <=> 2-Methylbut-2-enoyl-CoA. (S)-2-Methylbutanoyl-CoA + Acceptor <=> 2-Methylbut-2-enoyl-CoA + Reduced acceptor (R03172, EC 1.3.8.1, 1.3.8.5, 1.3.8.7). Catalysed by butyryl-CoA dehydrogenase: 109481233; acyl-CoA dehydrogenase: 109484541; short-chain 2-methylacyl-CoA dehydrogenase: 109471473.
  Links (S)-2-Methylbutanoyl-CoA and CoA. (S)-2-Methylbutanoyl-CoA + Enzyme N6-(dihydrolipoyl)lysine <=> CoA + [Dihydrolipoyllysine-residue (2-methylpropanoyl)transferase] S-(2-methylbutanoyl)dihydrolipoyllysine (R03174, EC 2.3.1.168). Catalysed by 2-oxoisovalerate dehydrogenase E2 component (dihydrolipoyl transacylase): 109483495.
  Lathosterol <=> 5alpha-Cholest-8-en-3beta-ol (R03353, EC 5.3.3.5). Catalysed by cholestenol Delta-isomerase: 109487916.
  5-Phosphoribosylamine <=> 5'-Phosphoribosylglycinamide. ATP + 5-Phosphoribosylamine + Glycine <=> ADP + Orthophosphate + 5'-Phosphoribosylglycinamide (R04144, EC 6.3.4.13). Catalysed by phosphoribosylamine--glycine ligase / phosphoribosylglycinamide formyltransferase / phosphoribosylformylglycinamidine cyclo-ligase: 109481176.
  5'-Phosphoribosylglycinamide <=> 5'-Phosphoribosyl-N-formylglycinamide. 10-Formyltetrahydrofolate + 5'-Phosphoribosylglycinamide <=> Tetrahydrofolate + 5'-Phosphoribosyl-N-formylglycinamide (R04325, EC 2.1.2.2). Catalysed by phosphoribosylamine--glycine ligase / phosphoribosylglycinamide formyltransferase / phosphoribosylformylglycinamidine cyclo-ligase: 109481176.
  5'-Phosphoribosyl-N-formylglycinamide <=> 2-(Formamido)-N1-(5'-phosphoribosyl)acetamidine. ATP + 5'-Phosphoribosyl-N-formylglycinamide + L-Glutamine + H2O <=> ADP + Orthophosphate + 2-(Formamido)-N1-(5'-phosphoribosyl)acetamidine + L-Glutamate (R04463, EC 6.3.5.3). Catalysed by phosphoribosylformylglycinamidine synthase: 109486500.
  2-(Formamido)-N1-(5'-phosphoribosyl)acetamidine <=> Aminoimidazole ribotide. ATP + 2-(Formamido)-N1-(5'-phosphoribosyl)acetamidine <=> ADP + Orthophosphate + Aminoimidazole ribotide (R04208, EC 6.3.3.1). Catalysed by phosphoribosylamine--glycine ligase / phosphoribosylglycinamide formyltransferase / phosphoribosylformylglycinamidine cyclo-ligase: 109481176.
  1-(5-Phospho-D-ribosyl)-5-amino-4-imidazolecarboxylate <=> Aminoimidazole ribotide. 1-(5-Phospho-D-ribosyl)-5-amino-4-imidazolecarboxylate <=> Aminoimidazole ribotide + CO2 (R04209, EC 4.1.1.21). Catalysed by phosphoribosylaminoimidazole carboxylase / phosphoribosylaminoimidazole-succinocarboxamide synthase: 109479396.
  1-(5-Phospho-D-ribosyl)-5-amino-4-imidazolecarboxylate <=> 1-(5'-Phosphoribosyl)-5-amino-4-(N-succinocarboxamide)-imidazole. ATP + 1-(5-Phospho-D-ribosyl)-5-amino-4-imidazolecarboxylate + L-Aspartate <=> ADP + Orthophosphate + 1-(5'-Phosphoribosyl)-5-amino-4-(N-succinocarboxamide)-imidazole (R04591, EC 6.3.2.6). Catalysed by phosphoribosylaminoimidazole carboxylase / phosphoribosylaminoimidazole-succinocarboxamide synthase: 109479396.
  1-(5'-Phosphoribosyl)-5-amino-4-(N-succinocarboxamide)-imidazole <=> 1-(5'-Phosphoribosyl)-5-amino-4-imidazolecarboxamide. 1-(5'-Phosphoribosyl)-5-amino-4-(N-succinocarboxamide)-imidazole <=> Fumarate + 1-(5'-Phosphoribosyl)-5-amino-4-imidazolecarboxamide (R04559, EC 4.3.2.2). Catalysed by adenylosuccinate lyase: 109483922.
  1-(5'-Phosphoribosyl)-5-amino-4-imidazolecarboxamide <=> 1-(5'-Phosphoribosyl)-5-formamido-4-imidazolecarboxamide. 10-Formyltetrahydrofolate + 1-(5'-Phosphoribosyl)-5-amino-4-imidazolecarboxamide <=> Tetrahydrofolate + 1-(5'-Phosphoribosyl)-5-formamido-4-imidazolecarboxamide (R04560, EC 2.1.2.3). Catalysed by phosphoribosylaminoimidazolecarboxamide formyltransferase / IMP cyclohydrolase: 109472633.
  (2S,3S)-3-Hydroxy-2-methylbutanoyl-CoA <=> 2-Methylacetoacetyl-CoA. (2S,3S)-3-Hydroxy-2-methylbutanoyl-CoA + NAD+ <=> 2-Methylacetoacetyl-CoA + NADH + H+ (R04203, EC 1.1.1.178, 1.1.1.35). Catalysed by 3-hydroxyacyl-CoA dehydrogenase: 109474151; enoyl-CoA hydratase / 3-hydroxyacyl-CoA dehydrogenase / 3,2-trans-enoyl-CoA isomerase: 109465671, 109480267; 3-hydroxyacyl-CoA dehydrogenase / 3-hydroxy-2-methylbutyryl-CoA dehydrogenase: 109477394.
  (2S,3S)-3-Hydroxy-2-methylbutanoyl-CoA <=> 2-Methylbut-2-enoyl-CoA. (2S,3S)-3-Hydroxy-2-methylbutanoyl-CoA <=> 2-Methylbut-2-enoyl-CoA + H2O (R04204, EC 4.2.1.17). Catalysed by enoyl-CoA hydratase: 109464975; enoyl-CoA hydratase / 3-hydroxyacyl-CoA dehydrogenase / 3,2-trans-enoyl-CoA isomerase: 109465671, 109480267; enoyl-CoA hydratase / long-chain 3-hydroxyacyl-CoA dehydrogenase: 109480946.
  Chlorophyllide <=> Chlorophyll a. Chlorophyll a + H2O <=> Chlorophyllide + Phytol (R05618, EC 3.1.1.14). Catalysed by chlorophyllase: 109479793, 109479795, 109479796, 109479797.
  Chlorophyllide b <=> Chlorophyll b. Chlorophyll b + H2O <=> Chlorophyllide b + Phytol (R09068, EC 3.1.1.14). Catalysed by chlorophyllase: 109479793, 109479795, 109479796, 109479797.
  1,7-Dimethylxanthine <=> 1,7-Dimethyluric acid. 1,7-Dimethylxanthine + Oxygen + H2O <=> 1,7-Dimethyluric acid + Hydrogen peroxide (R07977, EC 1.17.3.2). Catalysed by xanthine dehydrogenase/oxidase: 109467339, 109470035, 109472408, 109484060.
  alpha-D-Glucose <=> alpha-D-Glucose 6-phosphate. alpha-D-Glucose + ADP <=> alpha-D-Glucose 6-phosphate + AMP (R09085, EC 2.7.1.147). Catalysed by ADP-dependent glucokinase: 109470250.
  Very-long-chain trans-2,3-dehydroacyl-CoA <=> Very-long-chain acyl-CoA. Very-long-chain acyl-CoA + NADP+ <=> Very-long-chain trans-2,3-dehydroacyl-CoA + NADPH + H+ (R10828, EC 1.3.1.93). Catalysed by very-long-chain enoyl-CoA reductase: 109486152.
  UDP-glucose <=> D-Glucose 1-phosphate. UDP-glucose + H2O <=> UMP + D-Glucose 1-phosphate (R00287, EC 3.6.1.9). Catalysed by ectonucleotide pyrophosphatase/phosphodiesterase family member 1/3: 109463229, 109481011.
  UDP-glucose <=> D-Glucose 1-phosphate. UTP + D-Glucose 1-phosphate <=> Diphosphate + UDP-glucose (R00289, EC 2.7.7.9). Catalysed by UTP--glucose-1-phosphate uridylyltransferase: 109465729.
  UDP-glucose <=> Amylose. UDP-glucose + Amylose <=> UDP + Amylose (R00292, EC 2.4.1.11). Catalysed by glycogen synthase: 109481715; glycogenin: 109464456.
  D-Fructose <=> D-Fructose 6-phosphate. ATP + D-Fructose <=> ADP + D-Fructose 6-phosphate (R00760, EC 2.7.1.1). Catalysed by hexokinase: 109463192.
  Sucrose <=> D-Fructose. Sucrose + H2O <=> D-Fructose + D-Glucose (R00801, EC 3.2.1.10, 3.2.1.20, 3.2.1.48). Catalysed by alpha-glucosidase: 109468734; sucrase-isomaltase: 109485708; maltase-glucoamylase: 109477466; lysosomal alpha-glucosidase: 109476621.
  (S)-3-Methyl-2-oxopentanoic acid + Enzyme N6-(lipoyl)lysine <=> [Dihydrolipoyllysine-residue (2-methylpropanoyl)transferase] S-(2-methylbutanoyl)dihydrolipoyllysine + CO2 (R04225, EC 1.2.4.4). Catalysed by 2-oxoisovalerate dehydrogenase E1 component subunit alpha: 109464127; 2-oxoisovalerate dehydrogenase E1 component subunit beta: 109470787.
  Enzyme N6-(dihydrolipoyl)lysine + NAD+ <=> Enzyme N6-(lipoyl)lysine + NADH + H+ (R07618, EC 1.8.1.4). Catalysed by dihydrolipoyl dehydrogenase: 109486523.

Other genes on the map
  109475465: dihydrolipoamide dehydrogenase-binding protein of pyruvate dehydrogenase complex [K13997]
  109482385: Golgi-resident PAP phosphatase [K15759; EC 3.1.3.7]

Modules complete in this genome
  C10-C20 isoprenoid biosynthesis, non-plant eukaryotes (M00367)
  C5 isoprenoid biosynthesis, mevalonate pathway (M00095)
  Heme biosynthesis, animals and fungi, glycine => heme (M00868)
